One subsystem of AGORA2 Escherichia coli KTE166, a genome-scale metabolic model of Escherichia coli KTE166, version 2.01: 1163 reactions (part 2 of 5).

217. Desmethylalfentanil (AM14) diffusion extracellular to periplasm
   Desmethylalfentanil (AM14) [extracellular space] <=> Desmethylalfentanil (AM14) [periplasm]

218. beta-glucuronidase reaction product export AM1c (cyclosporine), periplasmatic
   AM1c (cyclosporine) [cytosol] => AM1c (cyclosporine) [periplasm]

219. AM1c (cyclosporine) diffusion extracellular to periplasm
   AM1c (cyclosporine) [extracellular space] <=> AM1c (cyclosporine) [periplasm]

220. AM1c-glucuronide (cyclosporine) diffusion extracellular to periplasm
   AM1c-glucuronide (cyclosporine) [extracellular space] <=> AM1c-glucuronide (cyclosporine) [periplasm]

221. Glucuronate transport in via proton symport AM1c-glucuronide (cyclosporine), periplasmatic
   AM1c-glucuronide (cyclosporine) [periplasm] + H+ [periplasm] => AM1c-glucuronide (cyclosporine) [cytosol] + H+ [cytosol]

222. N-(4-Hydroxyphenyl)Propanamide Glucuronide (AM5 Glucuronide) diffusion extracellular to periplasm
   N-(4-Hydroxyphenyl)Propanamide Glucuronide (AM5 Glucuronide) [extracellular space] <=> N-(4-Hydroxyphenyl)Propanamide Glucuronide (AM5 Glucuronide) [periplasm]

223. Glucuronate transport in via proton symport N-(4-Hydroxyphenyl)Propanamide Glucuronide (AM5 Glucuronide), periplasmatic
   N-(4-Hydroxyphenyl)Propanamide Glucuronide (AM5 Glucuronide) [periplasm] + H+ [periplasm] => N-(4-Hydroxyphenyl)Propanamide Glucuronide (AM5 Glucuronide) [cytosol] + H+ [cytosol]

224. beta-glucuronidase reaction product export N-(4-Hydroxyphenyl)Propanamide (AM5), periplasmatic
   N-(4-Hydroxyphenyl)Propanamide (AM5) [cytosol] => N-(4-Hydroxyphenyl)Propanamide (AM5) [periplasm]

225. N-(4-Hydroxyphenyl)Propanamide (AM5) diffusion extracellular to periplasm
   N-(4-Hydroxyphenyl)Propanamide (AM5) [extracellular space] <=> N-(4-Hydroxyphenyl)Propanamide (AM5) [periplasm]

226. Desmethylnoralfentanil Glucuronide (AM6 Glucuronide) diffusion extracellular to periplasm
   Desmethylnoralfentanil Glucuronide (AM6 Glucuronide) [extracellular space] <=> Desmethylnoralfentanil Glucuronide (AM6 Glucuronide) [periplasm]

227. Glucuronate transport in via proton symport Desmethylnoralfentanil Glucuronide (AM6 Glucuronide), periplasmatic
   Desmethylnoralfentanil Glucuronide (AM6 Glucuronide) [periplasm] + H+ [periplasm] => Desmethylnoralfentanil Glucuronide (AM6 Glucuronide) [cytosol] + H+ [cytosol]

228. beta-glucuronidase reaction product export Desmethylnoralfentanil (AM6), periplasmatic
   Desmethylnoralfentanil (AM6) [cytosol] => Desmethylnoralfentanil (AM6) [periplasm]

229. Desmethylnoralfentanil (AM6) diffusion extracellular to periplasm
   Desmethylnoralfentanil (AM6) [extracellular space] <=> Desmethylnoralfentanil (AM6) [periplasm]

230. Carboxylamiodarone Glucuronide (M19) diffusion extracellular to periplasm
   Carboxylamiodarone Glucuronide (M19) [extracellular space] <=> Carboxylamiodarone Glucuronide (M19) [periplasm]

231. Glucuronate transport in via proton symport Carboxylamiodarone Glucuronide (M19), periplasmatic
   Carboxylamiodarone Glucuronide (M19) [periplasm] + H+ [periplasm] => Carboxylamiodarone Glucuronide (M19) [cytosol] + H+ [cytosol]

232. beta-glucuronidase reaction product export Carboxylamiodarone (M12), periplasmatic
   Carboxylamiodarone (M12) [cytosol] => Carboxylamiodarone (M12) [periplasm]

233. Carboxylamiodarone (M12) diffusion extracellular to periplasm
   Carboxylamiodarone (M12) [extracellular space] <=> Carboxylamiodarone (M12) [periplasm]

234. Amiodarone Glucuronide (M16) diffusion extracellular to periplasm
   Amiodarone Glucuronide (M16) [extracellular space] <=> Amiodarone Glucuronide (M16) [periplasm]

235. Glucuronate transport in via proton symport Amiodarone Glucuronide (M16), periplasmatic
   Amiodarone Glucuronide (M16) [periplasm] + H+ [periplasm] => Amiodarone Glucuronide (M16) [cytosol] + H+ [cytosol]

236. beta-glucuronidase reaction product export Amiodarone, periplasmatic
   Amiodarone [cytosol] => Amiodarone [periplasm]

237. Amiodarone diffusion extracellular to periplasm
   Amiodarone [extracellular space] <=> Amiodarone [periplasm]

238. Amantadine M6 Glucuronide diffusion extracellular to periplasm
   Amantadine M6 Glucuronide [extracellular space] <=> Amantadine M6 Glucuronide [periplasm]

239. Glucuronate transport in via proton symport Amantadine M6 Glucuronide, periplasmatic
   Amantadine M6 Glucuronide [periplasm] + H+ [periplasm] => Amantadine M6 Glucuronide [cytosol] + H+ [cytosol]

240. beta-glucuronidase reaction product export Oxidation Product Of M3 M6, periplasmatic
   Oxidation Product Of M3 M6 [cytosol] => Oxidation Product Of M3 M6 [periplasm]

241. Oxidation Product Of M3 M6 diffusion extracellular to periplasm
   Oxidation Product Of M3 M6 [extracellular space] <=> Oxidation Product Of M3 M6 [periplasm]

242. 4-Aminobenzoylglycine Glucuronide diffusion extracellular to periplasm
   4-Aminobenzoylglycine Glucuronide [extracellular space] <=> 4-Aminobenzoylglycine Glucuronide [periplasm]

243. Glucuronate transport in via proton symport 4-Aminobenzoylglycine Glucuronide, periplasmatic
   4-Aminobenzoylglycine Glucuronide [periplasm] + H+ [periplasm] => 4-Aminobenzoylglycine Glucuronide [cytosol] + H+ [cytosol]

244. beta-glucuronidase reaction product export 4-Aminobenzoylglycine, periplasmatic
   4-Aminobenzoylglycine [cytosol] => 4-Aminobenzoylglycine [periplasm]

245. 4-Aminobenzoylglycine diffusion extracellular to periplasm
   4-Aminobenzoylglycine [extracellular space] <=> 4-Aminobenzoylglycine [periplasm]

246. 7-Amino Nitrozepam diffusion extracellular to periplasm
   7-Amino Nitrozepam [extracellular space] <=> 7-Amino Nitrozepam [periplasm]

247. L-arabinose diffusion extracellular to periplasm
   L-arabinose [extracellular space] <=> L-arabinose [periplasm]

248. L-arabinose transport via ABC system, periplasmatic, EC 3.6.3.17
   L-arabinose [periplasm] + ATP [cytosol] + H2O [cytosol] => ADP [cytosol] + L-arabinose [cytosol] + H+ [cytosol] + phosphate [cytosol]

249. L-arabinose transport via proton symport, periplasmatic
   L-arabinose [periplasm] + H+ [periplasm] <=> L-arabinose [cytosol] + H+ [cytosol]

250. Arbutin diffusion extracellular to periplasm
   Arbutin [extracellular space] <=> Arbutin [periplasm]

251. arbutin transport via PEP:Pyr PTS, periplasmatic
   Arbutin [periplasm] + Phosphoenolpyruvate [cytosol] => Arbutin 6-phosphate [cytosol] + Pyruvate [cytosol]

252. L-arginine diffusion extracellular to periplasm
   L-arginine [extracellular space] <=> L-arginine [periplasm]

253. Y+Lat2 Utilized Transport, periplasmatic
   L-arginine [periplasm] + Ornithine [cytosol] <=> L-arginine [cytosol] + Ornithine [periplasm]

254. ornithine transport via ABC system, periplasmatic, EC 3.6.3.21
   ATP [cytosol] + H2O [cytosol] + Ornithine [periplasm] => ADP [cytosol] + H+ [cytosol] + Ornithine [cytosol] + phosphate [cytosol]

255. putrescine/ornithine antiporter, periplasmatic
   Ornithine [cytosol] + Putrescine [periplasm] <=> Ornithine [periplasm] + Putrescine [cytosol]

256. Ornithine diffusion extracellular to periplasm
   Ornithine [extracellular space] <=> Ornithine [periplasm]

257. putrescine excretion (cytosol to extracellular), periplasmatic
   Putrescine [cytosol] => Putrescine [periplasm]

258. Putrescine-ABC transport, periplasmatic, EC 3.6.3.31
   ATP [cytosol] + H2O [cytosol] + Putrescine [periplasm] => ADP [cytosol] + H+ [cytosol] + phosphate [cytosol] + Putrescine [cytosol]

259. putrescine transport in via proton symport, periplasmatic
   H+ [periplasm] + Putrescine [periplasm] => H+ [cytosol] + Putrescine [cytosol]

260. Putrescine diffusion extracellular to periplasm
   Putrescine [extracellular space] <=> Putrescine [periplasm]

261. L-asparagine diffusion extracellular to periplasm
   L-asparagine [extracellular space] <=> L-asparagine [periplasm]

262. L-asparagine reversible transport via proton symport, periplasmatic
   L-asparagine [periplasm] + H+ [periplasm] <=> L-asparagine [cytosol] + H+ [cytosol]

263. arsenite diffusion extracellular to periplasm
   arsenite [extracellular space] <=> arsenite [periplasm]

264. arsenite transport via diffusion, periplasmatic
   arsenite [periplasm] <=> arsenite [cytosol]

265. arsenate diffusion extracellular to periplasm
   arsenate [extracellular space] <=> arsenate [periplasm]

266. Arsenate transport via permease, periplasmatic
   arsenate [periplasm] <=> arsenate [cytosol]

267. L-aspartate diffusion extracellular to periplasm
   L-aspartate [extracellular space] <=> L-aspartate [periplasm]

268. L-aspartate transport via ABC system, periplasmatic, EC 3.6.3.21
   L-aspartate [periplasm] + ATP [cytosol] + H2O [cytosol] => ADP [cytosol] + L-aspartate [cytosol] + H+ [cytosol] + phosphate [cytosol]

269. Aspartate transport via proton symport (2 H) irreversible, periplasmatic
   L-aspartate [periplasm] + 2 H+ [periplasm] => L-aspartate [cytosol] + 2 H+ [cytosol]

270. L-asparate transport via proton symport (3 H), periplasmatic
   L-aspartate [periplasm] + 3 H+ [periplasm] => L-aspartate [cytosol] + 3 H+ [cytosol]

271. beta-glucuronidase reaction product export atorvastatin-acid, periplasmatic
   atorvastatin-acid [cytosol] => atorvastatin-acid [periplasm]

272. atorvastatin-acid diffusion extracellular to periplasm
   atorvastatin-acid [extracellular space] <=> atorvastatin-acid [periplasm]

273. atorvastatin-acyl-glucuronide / G2 diffusion extracellular to periplasm
   atorvastatin-acyl-glucuronide / G2 [extracellular space] <=> atorvastatin-acyl-glucuronide / G2 [periplasm]

274. Glucuronate transport in via proton symport atorvastatin-acyl-glucuronide / G2, periplasmatic
   atorvastatin-acyl-glucuronide / G2 [periplasm] + H+ [periplasm] => atorvastatin-acyl-glucuronide / G2 [cytosol] + H+ [cytosol]

275. atorvastatin-ether-glucuronide -G1 diffusion extracellular to periplasm
   atorvastatin-ether-glucuronide -G1 [extracellular space] <=> atorvastatin-ether-glucuronide -G1 [periplasm]

276. Glucuronate transport in via proton symport atorvastatin-ether-glucuronide -G1, periplasmatic
   atorvastatin-ether-glucuronide -G1 [periplasm] + H+ [periplasm] => atorvastatin-ether-glucuronide -G1 [cytosol] + H+ [cytosol]

277. atorvastatin-lactone-ether-glucuronide / G3 diffusion extracellular to periplasm
   atorvastatin-lactone-ether-glucuronide / G3 [extracellular space] <=> atorvastatin-lactone-ether-glucuronide / G3 [periplasm]

278. Glucuronate transport in via proton symport atorvastatin-lactone-ether-glucuronide / G3, periplasmatic
   atorvastatin-lactone-ether-glucuronide / G3 [periplasm] + H+ [periplasm] => atorvastatin-lactone-ether-glucuronide / G3 [cytosol] + H+ [cytosol]

279. beta-glucuronidase reaction product export atorvastatin-lactone, periplasmatic
   atorvastatin-lactone [cytosol] => atorvastatin-lactone [periplasm]

280. atorvastatin-lactone diffusion extracellular to periplasm
   atorvastatin-lactone [extracellular space] <=> atorvastatin-lactone [periplasm]

281. Bis-(P-Hydroxy-Phenyl)-Pyridyl-2-Methane Glucuronide diffusion extracellular to periplasm
   Bis-(P-Hydroxy-Phenyl)-Pyridyl-2-Methane Glucuronide [extracellular space] <=> Bis-(P-Hydroxy-Phenyl)-Pyridyl-2-Methane Glucuronide [periplasm]

282. Glucuronate transport in via proton symport Bis-(P-Hydroxy-Phenyl)-Pyridyl-2-Methane Glucuronide, periplasmatic
   Bis-(P-Hydroxy-Phenyl)-Pyridyl-2-Methane Glucuronide [periplasm] + H+ [periplasm] => Bis-(P-Hydroxy-Phenyl)-Pyridyl-2-Methane Glucuronide [cytosol] + H+ [cytosol]

283. beta-glucuronidase reaction product export (Bis-(P-Hydroxyphenyl)-Pyridyl-2-Methane, periplasmatic
   (Bis-(P-Hydroxyphenyl)-Pyridyl-2-Methane [cytosol] => (Bis-(P-Hydroxyphenyl)-Pyridyl-2-Methane [periplasm]

284. (Bis-(P-Hydroxyphenyl)-Pyridyl-2-Methane diffusion extracellular to periplasm
   (Bis-(P-Hydroxyphenyl)-Pyridyl-2-Methane [extracellular space] <=> (Bis-(P-Hydroxyphenyl)-Pyridyl-2-Methane [periplasm]

285. beta-glucuronidase reaction product export BILR 355, periplasmatic
   BILR 355 [cytosol] => BILR 355 [periplasm]

286. BILR 355 diffusion extracellular to periplasm
   BILR 355 [extracellular space] <=> BILR 355 [periplasm]

287. BILR M10 diffusion extracellular to periplasm
   BILR M10 [extracellular space] <=> BILR M10 [periplasm]

288. Glucuronate transport in via proton symport BILR M10, periplasmatic
   BILR M10 [periplasm] + H+ [periplasm] => BILR M10 [cytosol] + H+ [cytosol]

289. BILR M12 diffusion extracellular to periplasm
   BILR M12 [extracellular space] <=> BILR M12 [periplasm]

290. Glucuronate transport in via proton symport BILR M12, periplasmatic
   BILR M12 [periplasm] + H+ [periplasm] => BILR M12 [cytosol] + H+ [cytosol]

291. beta-glucuronidase reaction product export BILR M14, periplasmatic
   BILR M14 [cytosol] => BILR M14 [periplasm]

292. BILR M14 diffusion extracellular to periplasm
   BILR M14 [extracellular space] <=> BILR M14 [periplasm]

293. BILR M15 diffusion extracellular to periplasm
   BILR M15 [extracellular space] <=> BILR M15 [periplasm]

294. Glucuronate transport in via proton symport BILR M15, periplasmatic
   BILR M15 [periplasm] + H+ [periplasm] => BILR M15 [cytosol] + H+ [cytosol]

295. BILR M16 diffusion extracellular to periplasm
   BILR M16 [extracellular space] <=> BILR M16 [periplasm]

296. Glucuronate transport in via proton symport BILR M16, periplasmatic
   BILR M16 [periplasm] + H+ [periplasm] => BILR M16 [cytosol] + H+ [cytosol]

297. beta-glucuronidase reaction product export BILR M7, periplasmatic
   BILR M7 [cytosol] => BILR M7 [periplasm]

298. BILR M7 diffusion extracellular to periplasm
   BILR M7 [extracellular space] <=> BILR M7 [periplasm]

299. Bosentan Glucuronide diffusion extracellular to periplasm
   Bosentan Glucuronide [extracellular space] <=> Bosentan Glucuronide [periplasm]

300. Glucuronate transport in via proton symport Bosentan Glucuronide, periplasmatic
   Bosentan Glucuronide [periplasm] + H+ [periplasm] => Bosentan Glucuronide [cytosol] + H+ [cytosol]

301. beta-glucuronidase reaction product export Bosentan, periplasmatic
   Bosentan [cytosol] => Bosentan [periplasm]

302. Bosentan diffusion extracellular to periplasm
   Bosentan [extracellular space] <=> Bosentan [periplasm]

303. Biotin diffusion extracellular to periplasm
   Biotin [extracellular space] <=> Biotin [periplasm]

304. Biotin uptake via permease (reversible), periplasmatic
   Biotin [periplasm] <=> Biotin [cytosol]

305. butanesulfonate diffusion extracellular to periplasm
   butanesulfonate [extracellular space] <=> butanesulfonate [periplasm]

306. butanesulfonate transport via ABC system, periplasmatic
   ATP [cytosol] + butanesulfonate [periplasm] + H2O [cytosol] => ADP [cytosol] + butanesulfonate [cytosol] + H+ [cytosol] + phosphate [cytosol]

307. butyrate diffusion extracellular to periplasm
   Butyrate [extracellular space] <=> Butyrate [periplasm]

308. Butyrate Transport via Proton Symport, Reversible, periplasmatic
   Butyrate [periplasm] + H+ [periplasm] <=> Butyrate [cytosol] + H+ [cytosol]

309. Benzamide transport via proton symport, periplasm
   Benzamide [periplasm] + H+ [periplasm] <=> Benzamide [cytosol] + H+ [cytosol]

310. Benzoic Acid Glucuronide diffusion extracellular to periplasm
   Benzoic Acid Glucuronide [extracellular space] <=> Benzoic Acid Glucuronide [periplasm]

311. Glucuronate transport in via proton symport Benzoic Acid Glucuronide, periplasmatic
   Benzoic Acid Glucuronide [periplasm] + H+ [periplasm] => Benzoic Acid Glucuronide [cytosol] + H+ [cytosol]

312. beta-glucuronidase reaction product export Benzoate, periplasmatic
   benzoate [cytosol] => benzoate [periplasm]

313. benzoate diffusion extracellular to periplasm
   benzoate [extracellular space] <=> benzoate [periplasm]

314. chenodeoxycholate diffusion extracellular to periplasm
   chenodeoxycholate [extracellular space] <=> chenodeoxycholate [periplasm]

315. Bile acid transport, chenodeoxycholate, periplasmatic
   chenodeoxycholate [periplasm] + H+ [periplasm] <=> chenodeoxycholate [cytosol] + H+ [cytosol]

316. calcium(2+) diffusion extracellular to periplasm, EC 3.6.3.8
   calcium(2+) [extracellular space] <=> calcium(2+) [periplasm]

317. Calcium transport via proton antiport, irreversible, periplasmatic
   calcium(2+) [periplasm] + H+ [cytosol] => calcium(2+) [cytosol] + H+ [periplasm]

318. S-carboxy ibuprofen glucuronide diffusion extracellular to periplasm
   S-carboxy ibuprofen glucuronide [extracellular space] <=> S-carboxy ibuprofen glucuronide [periplasm]

319. Glucuronate transport in via proton symport (in),S-carboxy ibuprofen glucuronide, periplasmatic
   S-carboxy ibuprofen glucuronide [periplasm] + H+ [periplasm] => S-carboxy ibuprofen glucuronide [cytosol] + H+ [cytosol]

320. beta-glucuronidase reaction product export,S-carboxy ibuprofen, periplasmatic
   S-carboxy ibuprofen [cytosol] => S-carboxy ibuprofen [periplasm]

321. S-carboxy ibuprofen diffusion extracellular to periplasm
   S-carboxy ibuprofen [extracellular space] <=> S-carboxy ibuprofen [periplasm]

322. Cob(I)alamin diffusion extracellular to periplasm
   Cob(I)alamin [extracellular space] <=> Cob(I)alamin [periplasm]

323. Cob(1)alamin transport via ABC system, periplasmatic, EC 3.6.3.33
   ATP [cytosol] + Cob(I)alamin [periplasm] + H2O [cytosol] => ADP [cytosol] + Cob(I)alamin [cytosol] + H+ [cytosol] + phosphate [cytosol]

324. Cobalamin secretion, periplasmatic
   Cob(I)alamin [cytosol] => Cob(I)alamin [periplasm]

325. Cob(II)alamin diffusion extracellular to periplasm
   Cob(II)alamin [extracellular space] <=> Cob(II)alamin [periplasm]

326. Cob(II)alamin transport via ABC system, periplasmatic
   ATP [cytosol] + Cob(II)alamin [periplasm] + H2O [cytosol] => ADP [cytosol] + Cob(II)alamin [cytosol] + H+ [cytosol] + phosphate [cytosol]

327. Carbamazepine Glucuronide diffusion extracellular to periplasm
   Carbamazepine Glucuronide [extracellular space] <=> Carbamazepine Glucuronide [periplasm]

328. Glucuronate transport in via proton symport Carbamazepine Glucuronide, periplasmatic
   Carbamazepine Glucuronide [periplasm] + H+ [periplasm] => Carbamazepine Glucuronide [cytosol] + H+ [cytosol]

329. beta-glucuronidase reaction product export Carbamazepine, periplasmatic
   Carbamazepine [cytosol] => Carbamazepine [periplasm]

330. Carbamazepine diffusion extracellular to periplasm
   Carbamazepine [extracellular space] <=> Carbamazepine [periplasm]

331. cadmium transport out via ABC system, periplasmatic
   ATP [cytosol] + Cadmium [cytosol] + H2O [cytosol] => ADP [cytosol] + Cadmium [periplasm] + H+ [cytosol] + phosphate [cytosol]

332. Cadmium diffusion extracellular to periplasm
   Cadmium [extracellular space] <=> Cadmium [periplasm]

333. CD6168 Glucuronide diffusion extracellular to periplasm
   CD6168 Glucuronide [extracellular space] <=> CD6168 Glucuronide [periplasm]

334. Glucuronate transport in via proton symport CD6168 Glucuronide, periplasmatic
   CD6168 Glucuronide [periplasm] + H+ [periplasm] => CD6168 Glucuronide [cytosol] + H+ [cytosol]

335. beta-glucuronidase reaction product export CD6168, periplasmatic
   CD6168 [cytosol] => CD6168 [periplasm]

336. CD6168 diffusion extracellular to periplasm
   CD6168 [extracellular space] <=> CD6168 [periplasm]

337. cellobiose diffusion extracellular to periplasm
   cellobiose [extracellular space] <=> cellobiose [periplasm]

338. cellobiose transport via PEPPyr PTS, periplasmatic
   cellobiose [periplasm] + Phosphoenolpyruvate [cytosol] => 6-Phospho-beta-D-glucosyl-(1,4)-D-glucose [cytosol] + Pyruvate [cytosol]

339. L-cysteinylglycine diffusion extracellular to periplasm
   L-cysteinylglycine [extracellular space] <=> L-cysteinylglycine [periplasm]

340. L-cysteinylglycine transport via ABC system, periplasmatic
   ATP [cytosol] + L-cysteinylglycine [periplasm] + H2O [cytosol] => ADP [cytosol] + L-cysteinylglycine [cytosol] + H+ [cytosol] + phosphate [cytosol]

341. Chloramphenicol 3-Glucuronide diffusion extracellular to periplasm
   Chloramphenicol 3-Glucuronide [extracellular space] <=> Chloramphenicol 3-Glucuronide [periplasm]

342. Glucuronate transport in via proton symport Chloramphenicol 3-Glucuronide, periplasmatic
   Chloramphenicol 3-Glucuronide [periplasm] + H+ [periplasm] => Chloramphenicol 3-Glucuronide [cytosol] + H+ [cytosol]

343. beta-glucuronidase reaction product export Chloramphenicol, periplasmatic
   Chloramphenicol [cytosol] => Chloramphenicol [periplasm]

344. Chloramphenicol diffusion extracellular to periplasm
   Chloramphenicol [extracellular space] <=> Chloramphenicol [periplasm]

345. Cholate diffusion extracellular to periplasm
   Cholate [extracellular space] <=> Cholate [periplasm]

346. Bile acid transport, cholate, periplasmatic
   Cholate [periplasm] + H+ [periplasm] <=> Cholate [cytosol] + H+ [cytosol]

347. Choline diffusion extracellular to periplasm
   Choline [extracellular space] <=> Choline [periplasm]

348. choline transport via proton symport, reversible, periplasmatic
   Choline [periplasm] + H+ [periplasm] <=> Choline [cytosol] + H+ [cytosol]

349. Citrate diffusion extracellular to periplasm
   Citrate [extracellular space] <=> Citrate [periplasm]

350. Citrate transport via succinate antiport, periplasmatic
   Citrate [periplasm] + Succinate [cytosol] <=> Citrate [cytosol] + Succinate [periplasm]

351. succinate transport via proton symport (2 H), periplasmatic
   2 H+ [periplasm] + Succinate [periplasm] => 2 H+ [cytosol] + Succinate [cytosol]

352. Succinate transport via diffusion, periplasmatic
   Succinate [cytosol] <=> Succinate [periplasm]

353. Succintate transport via proton symport (3 H), periplasmatic
   3 H+ [periplasm] + Succinate [periplasm] => 3 H+ [cytosol] + Succinate [cytosol]

354. Succinate diffusion extracellular to periplasm
   Succinate [extracellular space] <=> Succinate [periplasm]

355. iron (III) dicitrate transport via ABC system, periplasmatic
   ATP [cytosol] + 2 Citrate [periplasm] + Fe3+ [periplasm] + H2O [cytosol] => ADP [cytosol] + 2 Citrate [cytosol] + Fe3+ [cytosol] + H+ [cytosol] + phosphate [cytosol]

356. Carboxycelecoxib Glucuronide diffusion extracellular to periplasm
   Carboxycelecoxib Glucuronide [extracellular space] <=> Carboxycelecoxib Glucuronide [periplasm]

357. Glucuronate transport in via proton symport Carboxycelecoxib Glucuronide, periplasmatic
   Carboxycelecoxib Glucuronide [periplasm] + H+ [periplasm] => Carboxycelecoxib Glucuronide [cytosol] + H+ [cytosol]

358. beta-glucuronidase reaction product export Carboxycelecoxib, periplasmatic
   Carboxycelecoxib [cytosol] => Carboxycelecoxib [periplasm]

359. Carboxycelecoxib diffusion extracellular to periplasm
   Carboxycelecoxib [extracellular space] <=> Carboxycelecoxib [periplasm]

360. Celecoxib Glucuronide diffusion extracellular to periplasm
   Celecoxib Glucuronide [extracellular space] <=> Celecoxib Glucuronide [periplasm]

361. Glucuronate transport in via proton symport Celecoxib Glucuronide, periplasmatic
   Celecoxib Glucuronide [periplasm] + H+ [periplasm] => Celecoxib Glucuronide [cytosol] + H+ [cytosol]

362. beta-glucuronidase reaction product export Celecoxib, periplasmatic
   Celecoxib [cytosol] => Celecoxib [periplasm]

363. Celecoxib diffusion extracellular to periplasm
   Celecoxib [extracellular space] <=> Celecoxib [periplasm]

364. beta-glucuronidase reaction product export Clopidogrel Carboxylic Acid, periplasmatic
   Clopidogrel Carboxylic Acid [cytosol] => Clopidogrel Carboxylic Acid [periplasm]

365. Clopidogrel Carboxylic Acid diffusion extracellular to periplasm
   Clopidogrel Carboxylic Acid [extracellular space] <=> Clopidogrel Carboxylic Acid [periplasm]

366. Clopidogrel Acyl-Beta-D-Glucuronide diffusion extracellular to periplasm
   Clopidogrel Acyl-Beta-D-Glucuronide [extracellular space] <=> Clopidogrel Acyl-Beta-D-Glucuronide [periplasm]

367. Glucuronate transport in via proton symport Clopidogrel Acyl-Beta-D-Glucuronide, periplasmatic
   Clopidogrel Acyl-Beta-D-Glucuronide [periplasm] + H+ [periplasm] => Clopidogrel Acyl-Beta-D-Glucuronide [cytosol] + H+ [cytosol]

368. Chloride diffusion extracellular to periplasm
   Chloride [extracellular space] <=> Chloride [periplasm]

369. Major Facilitator(MFS) TCDB:2.A.1.14.6, periplasmatic
   Chloride [periplasm] <=> Chloride [cytosol]

370. carbon dioxide diffusion extracellular to periplasm
   CO2 [extracellular space] <=> CO2 [periplasm]

371. CO2 Transporter via Diffusion, periplasmatic
   CO2 [periplasm] <=> CO2 [cytosol]

372. Co2+ diffusion extracellular to periplasm
   Co2+ [extracellular space] <=> Co2+ [periplasm]

373. cobalt transport in/out via permease (no H+), periplasmatic
   Co2+ [cytosol] <=> Co2+ [periplasm]

374. L-Carnitine diffusion extracellular to periplasm
   L-Carnitine [extracellular space] <=> L-Carnitine [periplasm]

375. Carnitine/butyrobetaine antiporter, periplasmatic
   L-Carnitine [periplasm] + gamma-butyrobetaine [cytosol] <=> L-Carnitine [cytosol] + gamma-butyrobetaine [periplasm]

376. gamma-butyrobetaine diffusion extracellular to periplasm
   gamma-butyrobetaine [extracellular space] <=> gamma-butyrobetaine [periplasm]

377. beta-glucuronidase reaction product export cerivastatin-M1, periplasmatic
   cerivastatin-M1 [cytosol] => cerivastatin-M1 [periplasm]

378. cerivastatin-M1 diffusion extracellular to periplasm
   cerivastatin-M1 [extracellular space] <=> cerivastatin-M1 [periplasm]

379. beta-glucuronidase reaction product export cerivastatin-M23, periplasmatic
   cerivastatin-M23 [cytosol] => cerivastatin-M23 [periplasm]

380. cerivastatin-M23 diffusion extracellular to periplasm
   cerivastatin-M23 [extracellular space] <=> cerivastatin-M23 [periplasm]

381. cytosine diffusion extracellular to periplasm
   cytosine [extracellular space] <=> cytosine [periplasm]

382. cytosine transport in via proton symport, periplasmatic
   cytosine [periplasm] + H+ [periplasm] => cytosine [cytosol] + H+ [cytosol]

383. crotonobetaine diffusion extracellular to periplasm
   crotonobetaine [extracellular space] <=> crotonobetaine [periplasm]

384. Crotonobetaine transport, periplasmatic
   crotonobetaine [cytosol] => crotonobetaine [periplasm]

385. Cu2+ diffusion extracellular to periplasm
   Cu2+ [extracellular space] <=> Cu2+ [periplasm]

386. Copper transport via ABC system, periplasmatic
   ATP [cytosol] + Cu2+ [periplasm] + H2O [cytosol] => ADP [cytosol] + Cu2+ [cytosol] + H+ [cytosol] + phosphate [cytosol]

387. Copper export via ATPase, periplasmatic
   ATP [cytosol] + Cu2+ [cytosol] + H2O [cytosol] => ADP [cytosol] + Cu2+ [periplasm] + H+ [cytosol] + phosphate [cytosol]

388. cerivastatin-M1-glucuronide diffusion extracellular to periplasm
   cerivastatin-M1-glucuronide [extracellular space] <=> cerivastatin-M1-glucuronide [periplasm]

389. Glucuronate transport in via proton symport cerivastatin-M1-glucuronide, periplasmatic
   cerivastatin-M1-glucuronide [periplasm] + H+ [periplasm] => cerivastatin-M1-glucuronide [cytosol] + H+ [cytosol]

390. cerivastatin-M23-glucuronide diffusion extracellular to periplasm
   cerivastatin-M23-glucuronide [extracellular space] <=> cerivastatin-M23-glucuronide [periplasm]

391. Glucuronate transport in via proton symport cerivastatin-M23-glucuronide, periplasmatic
   cerivastatin-M23-glucuronide [periplasm] + H+ [periplasm] => cerivastatin-M23-glucuronide [cytosol] + H+ [cytosol]

392. Cyanate diffusion extracellular to periplasm
   Cyanate [extracellular space] <=> Cyanate [periplasm]

393. Cyanate transport via proton symport, periplasmatic
   Cyanate [periplasm] + H+ [periplasm] => Cyanate [cytosol] + H+ [cytosol]

394. Cytidine diffusion extracellular to periplasm
   Cytidine [extracellular space] <=> Cytidine [periplasm]

395. cytidine transport in via proton symport, periplasmatic
   Cytidine [periplasm] + H+ [periplasm] => Cytidine [cytosol] + H+ [cytosol]

396. Cytidine Transport in via Sodium Symport, periplasmatic
   Cytidine [periplasm] + Sodium [periplasm] => Cytidine [cytosol] + Sodium [cytosol]

397. Clonazepam diffusion extracellular to periplasm
   Clonazepam [extracellular space] <=> Clonazepam [periplasm]

398. Deaminated Amiodarone Glucuronide (M14) diffusion extracellular to periplasm
   Deaminated Amiodarone Glucuronide (M14) [extracellular space] <=> Deaminated Amiodarone Glucuronide (M14) [periplasm]

399. Glucuronate transport in via proton symport Deaminated Amiodarone Glucuronide (M14), periplasmatic
   Deaminated Amiodarone Glucuronide (M14) [periplasm] + H+ [periplasm] => Deaminated Amiodarone Glucuronide (M14) [cytosol] + H+ [cytosol]

400. beta-glucuronidase reaction product export Deaminated Amiodarone (M5), periplasmatic
   Deaminated Amiodarone (M5) [cytosol] => Deaminated Amiodarone (M5) [periplasm]

401. Deaminated Amiodarone (M5) diffusion extracellular to periplasm
   Deaminated Amiodarone (M5) [extracellular space] <=> Deaminated Amiodarone (M5) [periplasm]

402. 2-deoxyadenosine diffusion extracellular to periplasm
   2-deoxyadenosine [extracellular space] <=> 2-deoxyadenosine [periplasm]

403. deoxyadenosine transport in via proton symport reversible, periplasmatic
   2-deoxyadenosine [periplasm] + H+ [periplasm] <=> 2-deoxyadenosine [cytosol] + H+ [cytosol]

404. Diclofenac Acyl Glucuronide diffusion extracellular to periplasm
   Diclofenac Acyl Glucuronide [extracellular space] <=> Diclofenac Acyl Glucuronide [periplasm]

405. Glucuronate transport in via proton symport Diclofenac Acyl Glucuronide, periplasmatic
   Diclofenac Acyl Glucuronide [periplasm] + H+ [periplasm] => Diclofenac Acyl Glucuronide [cytosol] + H+ [cytosol]

406. beta-glucuronidase reaction product export Diclofenac, periplasmatic
   Diclofenac [cytosol] => Diclofenac [periplasm]

407. Diclofenac diffusion extracellular to periplasm
   Diclofenac [extracellular space] <=> Diclofenac [periplasm]

408. deoxycholic acid diffusion extracellular to periplasm
   deoxycholic acid [extracellular space] <=> deoxycholic acid [periplasm]

409. Deoxycytidine diffusion extracellular to periplasm
   Deoxycytidine [extracellular space] <=> Deoxycytidine [periplasm]

410. deoxycytidine transport in via proton symport reversible, periplasmatic
   Deoxycytidine [periplasm] + H+ [periplasm] <=> Deoxycytidine [cytosol] + H+ [cytosol]

411. Di-N-Desethylamiodarone Glucuronide Conjugate (DDEA_Glc)  diffusion extracellular to periplasm
   Di-N-Desethylamiodarone Glucuronide Conjugate (DDEA_Glc) [extracellular space] <=> Di-N-Desethylamiodarone Glucuronide Conjugate (DDEA_Glc) [periplasm]

412. Glucuronate transport in via proton symport Di-N-Desethylamiodarone Glucuronide Conjugate (DDEA_Glc), periplasmatic
   Di-N-Desethylamiodarone Glucuronide Conjugate (DDEA_Glc) [periplasm] + H+ [periplasm] => Di-N-Desethylamiodarone Glucuronide Conjugate (DDEA_Glc) [cytosol] + H+ [cytosol]

413. beta-glucuronidase reaction product export Di-N-Desethylamiodarone (DDEA), periplasmatic
   Di-N-Desethylamiodarone (DDEA) [cytosol] => Di-N-Desethylamiodarone (DDEA) [periplasm]

414. Di-N-Desethylamiodarone (DDEA)  diffusion extracellular to periplasm
   Di-N-Desethylamiodarone (DDEA) [extracellular space] <=> Di-N-Desethylamiodarone (DDEA) [periplasm]

415. Desmethylastemozole Glucuronide diffusion extracellular to periplasm
   Desmethylastemozole Glucuronide [extracellular space] <=> Desmethylastemozole Glucuronide [periplasm]

416. Glucuronate transport in via proton symport Desmethylastemozole Glucuronide, periplasmatic
   Desmethylastemozole Glucuronide [periplasm] + H+ [periplasm] => Desmethylastemozole Glucuronide [cytosol] + H+ [cytosol]

417. beta-glucuronidase reaction product export Desmethylastemizole, periplasmatic
   Desmethylastemizole [cytosol] => Desmethylastemizole [periplasm]

418. Desmethylastemizole diffusion extracellular to periplasm
   Desmethylastemizole [extracellular space] <=> Desmethylastemizole [periplasm]

419. Gemcitabine diffusion extracellular to periplasm
   Gemcitabine [extracellular space] <=> Gemcitabine [periplasm]

420. Cytidine Deaminase (Gemcitabine), periplasmatic
   Gemcitabine + H2O + H+ => 2,2-Difluorodeoxyuridine + Ammonium  (periplasm)

421. 2,2-Difluorodeoxyuridine diffusion extracellular to periplasm
   2,2-Difluorodeoxyuridine [extracellular space] <=> 2,2-Difluorodeoxyuridine [periplasm]

422. glycochenodeoxycholate diffusion extracellular to periplasm
   glycochenodeoxycholate [extracellular space] <=> glycochenodeoxycholate [periplasm]

423. Deoxyguanosine diffusion extracellular to periplasm
   Deoxyguanosine [extracellular space] <=> Deoxyguanosine [periplasm]

424. deoxyguanosine transport in via proton symport, periplasmatic
   Deoxyguanosine [periplasm] + H+ [periplasm] => Deoxyguanosine [cytosol] + H+ [cytosol]

425. 5,6-Dihydro-5-fluorouracil diffusion extracellular to periplasm
   5,6-Dihydro-5-fluorouracil [extracellular space] <=> 5,6-Dihydro-5-fluorouracil [periplasm]

426. 5,6-Dihydro 5-Fluoro Uracil Transport via Faciliated Diffusion, periplasmatic
   5,6-Dihydro-5-fluorouracil [periplasm] <=> 5,6-Dihydro-5-fluorouracil [cytosol]

427. 2,3-dihydroxicinnamic acid diffusion extracellular to periplasm
   2,3-dihydroxicinnamic acid [extracellular space] <=> 2,3-dihydroxicinnamic acid [periplasm]

428. 2,3-dihydroxicinnamic acid transport in via proton symport reversible, periplasmatic
   2,3-dihydroxicinnamic acid [periplasm] + H+ [periplasm] <=> 2,3-dihydroxicinnamic acid [cytosol] + H+ [cytosol]

429. 3-(2,3-Dihydroxyphenyl)propanoate diffusion extracellular to periplasm
   3-(2,3-Dihydroxyphenyl)propanoate [extracellular space] <=> 3-(2,3-Dihydroxyphenyl)propanoate [periplasm]

430. 3-(2,3-Dihydroxyphenyl)propanoate transport in via proton symport reversible, periplasmatic
   3-(2,3-Dihydroxyphenyl)propanoate [periplasm] + H+ [periplasm] <=> 3-(2,3-Dihydroxyphenyl)propanoate [cytosol] + H+ [cytosol]

431. Digoxin 16-Glucuronide diffusion extracellular to periplasm
   Digoxin 16-Glucuronide [extracellular space] <=> Digoxin 16-Glucuronide [periplasm]

432. Glucuronate transport in via proton symport Digoxin 16-Glucuronide, periplasmatic
   Digoxin 16-Glucuronide [periplasm] + H+ [periplasm] => Digoxin 16-Glucuronide [cytosol] + H+ [cytosol]

433. beta-glucuronidase reaction product export Digoxin, periplasmatic
   Digoxin [cytosol] => Digoxin [periplasm]

434. Digoxin diffusion extracellular to periplasm
   Digoxin [extracellular space] <=> Digoxin [periplasm]

435. Deoxyinosine diffusion extracellular to periplasm
   Deoxyinosine [extracellular space] <=> Deoxyinosine [periplasm]

436. deoxyinosine transport in via proton symport, periplasmatic
   Deoxyinosine [periplasm] + H+ [periplasm] => Deoxyinosine [cytosol] + H+ [cytosol]

437. Deleobuvir Glucuronide diffusion extracellular to periplasm
   Deleobuvir Glucuronide [extracellular space] <=> Deleobuvir Glucuronide [periplasm]

438. Glucuronate transport in via proton symport Deleobuvir Glucuronide, periplasmatic
   Deleobuvir Glucuronide [periplasm] + H+ [periplasm] => Deleobuvir Glucuronide [cytosol] + H+ [cytosol]

439. beta-glucuronidase reaction product export Deleobuvir, periplasmatic
   Deleobuvir [cytosol] => Deleobuvir [periplasm]

440. Deleobuvir diffusion extracellular to periplasm
   Deleobuvir [extracellular space] <=> Deleobuvir [periplasm]

441. Dimethylamine diffusion extracellular to periplasm
   Dimethylamine [extracellular space] <=> Dimethylamine [periplasm]

442. Dimethylamine transport via proton symport, reversible, periplasmatic
   Dimethylamine [periplasm] + H+ [periplasm] <=> Dimethylamine [cytosol] + H+ [cytosol]

443. Dimethyl sulfoxide diffusion extracellular to periplasm
   Dimethyl sulfoxide [extracellular space] <=> Dimethyl sulfoxide [periplasm]

444. Dimethyl sulfide diffusion extracellular to periplasm
   Dimethyl sulfide [extracellular space] <=> Dimethyl sulfide [periplasm]

445. beta-glucuronidase reaction product export 5-O-Desmethyl Donepezil, periplasmatic
   5-O-Desmethyl Donepezil [cytosol] => 5-O-Desmethyl Donepezil [periplasm]

446. 5-O-Desmethyl Donepezil diffusion extracellular to periplasm
   5-O-Desmethyl Donepezil [extracellular space] <=> 5-O-Desmethyl Donepezil [periplasm]

447. beta-glucuronidase reaction product export 6-O-Desmethyldonepezil, periplasmatic
   6-O-Desmethyldonepezil [cytosol] => 6-O-Desmethyldonepezil [periplasm]

448. 6-O-Desmethyldonepezil diffusion extracellular to periplasm
   6-O-Desmethyldonepezil [extracellular space] <=> 6-O-Desmethyldonepezil [periplasm]

449. Donepezil Metabolite M11 diffusion extracellular to periplasm
   Donepezil Metabolite M11 [extracellular space] <=> Donepezil Metabolite M11 [periplasm]

450. Glucuronate transport in via proton symport Donepezil Metabolite M11, periplasmatic
   Donepezil Metabolite M11 [periplasm] + H+ [periplasm] => Donepezil Metabolite M11 [cytosol] + H+ [cytosol]

451. Donepezil Metabolite M12 diffusion extracellular to periplasm
   Donepezil Metabolite M12 [extracellular space] <=> Donepezil Metabolite M12 [periplasm]

452. Glucuronate transport in via proton symport Donepezil Metabolite M12, periplasmatic
   Donepezil Metabolite M12 [periplasm] + H+ [periplasm] => Donepezil Metabolite M12 [cytosol] + H+ [cytosol]

453. Donepezil Metabolite M13 diffusion extracellular to periplasm
   Donepezil Metabolite M13 [extracellular space] <=> Donepezil Metabolite M13 [periplasm]

454. Glucuronate transport in via proton symport Donepezil Metabolite M13, periplasmatic
   Donepezil Metabolite M13 [periplasm] + H+ [periplasm] => Donepezil Metabolite M13 [cytosol] + H+ [cytosol]

455. Donepezil Metabolite M14 diffusion extracellular to periplasm
   Donepezil Metabolite M14 [extracellular space] <=> Donepezil Metabolite M14 [periplasm]

456. Glucuronate transport in via proton symport Donepezil Metabolite M14, periplasmatic
   Donepezil Metabolite M14 [periplasm] + H+ [periplasm] => Donepezil Metabolite M14 [cytosol] + H+ [cytosol]

457. beta-glucuronidase reaction product export Donepezil Metabolite M9, periplasmatic
   Donepezil Metabolite M9 [cytosol] => Donepezil Metabolite M9 [periplasm]

Subsystem: Transport, periplasmatic